Biotin metabolism in Rhizobium sp. (strain NGR234)
Subsystem of Path2Models BMID000000141777, a genome-scale metabolic model of Rhizobium sp. (strain NGR234). It holds 16 reactions and 24 genes.
The model assigns no subsystems; reactions are grouped by the KEGG pathway of their KEGG reaction, so a group may be only a fragment of its pathway. Arrows are two-way because the pipeline did not curate directions.

reaction | equation | compartment | EC | gene rule | PMID
MNXR48741_i: Biotinyl-5'-AMP:apo-[carboxylase] ligase (AMP-forming) | H(+) + AMP + Holo-[carboxylase] <=> biotinyl-5'-AMP + Apo-[carboxylase] | intracellular | 6.3.4.10, 6.3.4.11, 6.3.4.15, 6.3.4.9 | NGR_c10640 | -
MNXR934_i: biotin:CoA ligase (AMP-forming) | H(+) + ATP + biotin <=> diphosphate(3-) + biotinyl-5'-AMP | intracellular | 6.2.1.11, 6.3.4.10, 6.3.4.11, 6.3.4.15, 6.3.4.9 | NGR_c10640 | -
MNXR1141_i: 6-Carboxyhyxanoate:CoA ligase (AMP-forming) | diphosphate(3-) + AMP + pimeloyl-CoA(5-) <=> CoA + pimelate(2-) + ATP | intracellular | 6.2.1.14 | MetaCyc_GBYN_2506_MONOMER | -
MNXR59220_i: dethiobiotin:sulfur sulfurtransferase | 2 H(+) + dethiobiotin(1-) + 2 S-adenosyl-L-methionine + 2 e(-) + a sulfur acceptor <=> biotin + 2 5'-deoxyadenosine + 2 L-methionine zwitterion | intracellular | 2.8.1.6 | NGR_c25140 | -
MNXR1455_i: 7,8-Diaminononanoate:carbon-dioxide cyclo-ligase | 3 H(+) + dethiobiotin(1-) + ADP + phosphate <=> 7,8-diaminononanoate cation + CO(2) + ATP | intracellular | 6.3.3.3 | NGR_c25120 or MetaCyc_GBYN_2505_MONOMER | -
MNXR733_i: 6-Carboxyhexanoyl-CoA:L-alanine C-carboxyhexanoyltransferase (decarboxylating) | H(+) + L-alanine zwitterion + pimeloyl-CoA(5-) <=> 8-amino-7-oxononanoic acid zwitterion + CoA + CO(2) | intracellular | 2.3.1.47 | NGR_c25130 or MetaCyc_GBYN_2506_MONOMER | -
MNXR700_i: S-Adenosyl-L-methionine:8-amino-7-oxononanoate aminotransferase | 8-amino-7-oxononanoic acid zwitterion + S-adenosyl-L-methionine <=> 7,8-diaminononanoate cation + S-adenosyl-4-methylthio-2-oxobutanoate | intracellular | 2.6.1.62 | NGR_c25110 or MetaCyc_GBYN_2504_MONOMER | -
MNXR61376_i: RXN-11484.c | 8-amino-7-oxononanoic acid zwitterion + CO(2) + holo-[acyl-carrier protein] <=> Pimelyl-[acyl-carrier protein] + L-alanine zwitterion | intracellular | 2.3.1.47 | NGR_c25130 | -
MNXR61371_i: glutaryl-[acp]-methyl-ester:malonyl-[acyl-carrier protein] C-acyltransferase (decarboxylating) | CO(2) + holo-[acyl-carrier protein] + 3-Ketopimeloyl-[acp] methyl ester <=> carboxyacetyl-[acyl-carrier protein] + Glutaryl-[acp] methyl ester | intracellular | 2.3.1.179, 2.3.1.41 | NGR_c35760 or NGR_b04900 or NGR_b08670 or NGR_c08930 or NGR_c18050 or NGR_c18060 | -
MNXR61370_i: glutaryl-[acp]-methyl-ester:NADP+ oxidoreductase | H(+) + NADPH + Enoylglutaryl-[acp] methyl ester <=> NADP(+) + Glutaryl-[acp] methyl ester | intracellular | 1.3.1.10 | NGR_b13650 or NGR_c05170 or NGR_c35750 | -
MNXR61368_i: 3-hydroxyglutaryl-[acp]-methyl-ester:NADP+ oxidoreductase | H(+) + NADPH + 3-Ketoglutaryl-[acp] methyl ester <=> NADP(+) + 3-Hydroxyglutaryl-[acp] methyl ester | intracellular | 1.1.1.100 | NGR_b04340 or NGR_b10630 or NGR_b13130 or NGR_c08910 or NGR_c30920 | -
MNXR61369_i: 3-hydroxyglutaryl-[acp]-methyl-ester hydro-lyase | H2O + Enoylglutaryl-[acp] methyl ester <=> 3-Hydroxyglutaryl-[acp] methyl ester | intracellular | 4.2.1.59 | NGR_c13430 or NGR_c18070 | -
MNXR61372_i: 3-hydroxypimeloyl-[acp]-methyl-ester:NADP+ oxidoreductase | H(+) + NADPH + 3-Ketopimeloyl-[acp] methyl ester <=> NADP(+) + 3-Hydroxypimeloyl-[acp] methyl ester | intracellular | 1.1.1.100 | NGR_b04340 or NGR_b10630 or NGR_b13130 or NGR_c08910 or NGR_c30920 | -
MNXR61373_i: 3-hydroxypimeloyl-[acp]-methyl-ester hydro-lyase | H2O + Enoylpimeloyl-[acp] methyl ester <=> 3-Hydroxypimeloyl-[acp] methyl ester | intracellular | 4.2.1.59 | NGR_c13430 or NGR_c18070 | -
MNXR61374_i: pimelyl-[acyl-carrier protein]-methyl-ester:NADP+ oxidoreductase | H(+) + NADPH + Enoylpimeloyl-[acp] methyl ester <=> Pimelyl-[acyl-carrier protein] methyl ester + NADP(+) | intracellular | 1.3.1.10 | NGR_b13650 or NGR_c05170 or NGR_c35750 | -
MNXR61367_i: malonyl-[acyl-carrier protein]-methyl-ester:malonyl-[acyl-carrier protein] C-acyltransferase | CO(2) + holo-[acyl-carrier protein] + 3-Ketoglutaryl-[acp] methyl ester <=> carboxyacetyl-[acyl-carrier protein] + Malonyl-[acp] methyl ester | intracellular | 2.3.1.179, 2.3.1.41 | NGR_c35760 or NGR_b04900 or NGR_b08670 or NGR_c08930 or NGR_c18050 or NGR_c18060 | -

Genes: NGR_c10640, NGR_c25140, NGR_c25120, MetaCyc_GBYN_2505_MONOMER, NGR_c25110, MetaCyc_GBYN_2504_MONOMER, NGR_c25130, MetaCyc_GBYN_2506_MONOMER, NGR_b04340, NGR_b10630, NGR_b13130, NGR_c08910, NGR_c30920, NGR_c13430, NGR_c18070, NGR_b13650, NGR_c05170, NGR_c35750, NGR_c35760, NGR_b04900, NGR_b08670, NGR_c08930, NGR_c18050, NGR_c18060